One subsystem of bg11-EX_photon_e:95.61-ethylene_28Context_Model (extrevaro/e-merlin), a genome-scale metabolic model of an organism or community that the file does not name: 13 reactions and 48 genes.
The model file names no subsystems; reactions are grouped by the subsystem or pathway that their identifiers have in BiGG, VMH, KEGG or MetaCyc, so a group may be only a fragment of its pathway.

1. O2 transport via diffusion (periplasm)
   O2 [periplasm] <-> O2 [cytosol]

2. Potassium transport in via proton symport (periplasm)
   H+ [periplasm] + Potassium [periplasm] -> H+ [cytosol] + Potassium [cytosol]
   Genes: SGL_RS09315 and SGL_RS13035 and SGL_RS16795

3. Sulfate transport via ABC system (periplasm), EC 3.6.3.25
   H2O [cytosol] + ATP C10H12N5O13P3 [cytosol] + Sulfate [periplasm] -> ADP C10H12N5O10P2 [cytosol] + H+ [cytosol] + Phosphate [cytosol] + Sulfate [cytosol]
   Genes: SGL_RS17140 and SGL_RS17150 and SGL_RS17155 and SGL_RS17160

4. Calcium (Ca+2) transport out via proton antiport (periplasm)
   H+ [periplasm] + Calcium [cytosol] -> H+ [cytosol] + Calcium [periplasm]
   Genes: SGL_RS10015

5. Molybdate transport via ABC system (periplasm), EC 3.6.3.29
   H2O [cytosol] + ATP C10H12N5O13P3 [cytosol] + Molybdate [periplasm] -> ADP C10H12N5O10P2 [cytosol] + H+ [cytosol] + Phosphate [cytosol] + Molybdate [cytosol]
   Genes: SGL_RS16430 and SGL_RS16435

6. Iron (II) transport via ABC system (periplasm)
   H2O [cytosol] + ATP C10H12N5O13P3 [cytosol] + Fe2+ [periplasm] -> ADP C10H12N5O10P2 [cytosol] + H+ [cytosol] + Phosphate [cytosol] + Fe2+ [cytosol]
   Genes: SGL_RS05125

7. Iron (III) transport via ABC system (periplasm to cytoplasm), EC 3.6.3.30
   H2O [cytosol] + ATP C10H12N5O13P3 [cytosol] + Iron (Fe3+) [periplasm] -> ADP C10H12N5O10P2 [cytosol] + H+ [cytosol] + Phosphate [cytosol] + Iron (Fe3+) [cytosol]
   Genes: (SGL_RS03245 and SGL_RS10355 and SGL_RS12585 and SGL_RS15495) or (SGL_RS09035 and SGL_RS09040 and SGL_RS09045 and SGL_RS10355)

8. Sodium transport out via proton antiport (cytoplasm to periplasm)
   H+ [periplasm] + Sodium [cytosol] <-> H+ [cytosol] + Sodium [periplasm]
   Genes: SGL_RS04015 or SGL_RS08850 or SGL_RS11825 or SGL_RS14155 or SGL_RS14400 or SGL_RS14920

9. Magnesium (Mg+2) ABC transporter (ubtake, periplasm), EC 3.6.3.2
   H2O [cytosol] + ATP C10H12N5O13P3 [cytosol] + Magnesium [periplasm] -> ADP C10H12N5O10P2 [cytosol] + H+ [cytosol] + Phosphate [cytosol] + Magnesium [cytosol]
   Genes: SGL_RS06105 and SGL_RS13435

10. Cobalt II transport via ABC system periplasm I
   H2O [cytosol] + ATP C10H12N5O13P3 [cytosol] + Co2+ [periplasm] -> ADP C10H12N5O10P2 [cytosol] + H+ [cytosol] + Phosphate [cytosol] + Co2+ [cytosol]
   Genes: SGL_RS08060 and SGL_RS10365 and SGL_RS13290 and SGL_RS14425 and SGL_RS14430 and SGL_RS14435

11. Phosphate transport via ABC system (uptake, periplasm), EC 3.6.3.27
   H2O [cytosol] + ATP C10H12N5O13P3 [cytosol] + Phosphate [periplasm] -> ADP C10H12N5O10P2 [cytosol] + H+ [cytosol] + 2 Phosphate [cytosol]
   Genes: (SGL_RS08390 and SGL_RS08395 and SGL_RS08400 and SGL_RS08405) or (SGL_RS14180 and SGL_RS14185 and SGL_RS14190 and SGL_RS14195 and SGL_RS14200 and SGL_RS14205 and SGL_RS15060)

12. Zinc (Zn+2) ABC transporter, efflux (periplasm), EC 3.6.3.5
   H2O [cytosol] + ATP C10H12N5O13P3 [cytosol] + Zinc [cytosol] -> ADP C10H12N5O10P2 [cytosol] + H+ [cytosol] + Phosphate [cytosol] + Zinc [periplasm]
   Genes: SGL_RS16085 or SGL_RS16100

13. Zinc (Zn+2) transport via ABC system (periplasm), EC 3.6.3.5
   H2O [cytosol] + ATP C10H12N5O13P3 [cytosol] + Zinc [periplasm] -> ADP C10H12N5O10P2 [cytosol] + H+ [cytosol] + Phosphate [cytosol] + Zinc [cytosol]
   Genes: SGL_RS04620 and SGL_RS04625 and SGL_RS04630

Genes: SGL_RS09315, SGL_RS13035, SGL_RS16795, SGL_RS17140, SGL_RS17150, SGL_RS17155, SGL_RS17160, SGL_RS16085, SGL_RS16100, SGL_RS10015, SGL_RS16430, SGL_RS16435, SGL_RS05125, SGL_RS03245, SGL_RS10355, SGL_RS12585, SGL_RS15495, SGL_RS09035, SGL_RS09040, SGL_RS09045, SGL_RS04015, SGL_RS08850, SGL_RS11825, SGL_RS14155, SGL_RS14400, SGL_RS14920, SGL_RS06105, SGL_RS13435, SGL_RS04620, SGL_RS04625, SGL_RS04630, SGL_RS08060, SGL_RS10365, SGL_RS13290, SGL_RS14425, SGL_RS14430, SGL_RS14435, SGL_RS08390, SGL_RS08395, SGL_RS08400, SGL_RS08405, SGL_RS14180, SGL_RS14185, SGL_RS14190, SGL_RS14195, SGL_RS14200, SGL_RS14205, SGL_RS15060

Subsystem: Inorganic Ion Transport and Metabolism